Automatically generated model for Zebrafish-Liver-dko - Zebrafish-Liver-dko (SimonLammmm/ad-pd-retinoid): Galactose metabolism
Organism: an organism or community that the file does not name
5 reactions.
The model file names no subsystems; reactions are grouped by the subsystem or pathway that their identifiers have in BiGG, VMH, KEGG or MetaCyc, so a group may be only a fragment of its pathway.

- UTP + D-Glucose 1-phosphate => Diphosphate + UDPglucose in the cytoplasm. UTP:alpha-D-glucose-1-phosphate uridylyltransferase [cytosol] (EC 2.7.7.9), no gene assigned. KEGG R00289.
- H2O + Sucrose => D-glucose + D-Fructose in the extracellular space. sucrose glucohydrolase [plasma membrane] (EC 3.2.1.20), no gene assigned. KEGG R00801.
- ATP + D-Galactose => ADP + Alpha-D-Galactose 1-phosphate in the cytoplasm. ATP:D-galactose 1-phosphotransferase [cytosol] (EC 2.7.1.6), no gene assigned. KEGG R01092.
- Nicotinamide adenine dinucleotide - reduced + proton + D-Galactose <=> Nicotinamide adenine dinucleotide + Galactitol in the cytoplasm. galactitol:NAD+ 1-oxidoreductase [cytosol] (EC 1.1.1.21), no gene assigned. KEGG R01093.
- Nicotinamide adenine dinucleotide phosphate - reduced + proton + D-Galactose <=> Nicotinamide adenine dinucleotide phosphate + Galactitol in the cytoplasm. galactitol:NADP+ 1-oxidoreductase [cytosol] (EC 1.1.1.21), no gene assigned. KEGG R01095.